A KEGG organism pathway
Organism: Rhodococcus sp. WAY2 (Prokaryotes > Bacteria > Actinomycetota > Rhodococcus)
Projected from a reference pathway through KEGG orthologs, so not all of it need apply to this organism.
Only part of this genome's gene assignments is listed here.

Reactions:
Chloroacetaldehyde => Chloroacetic acid. Chloroacetaldehyde + NAD+ + H2O <=> Chloroacetic acid + NADH + H+ (R05286, EC 1.2.1.3). Catalysed by aldehyde dehydrogenase (NAD+): GFS60_04093, GFS60_06545.
trans-3-Chloro-2-propene-1-ol => trans-3-Chloroallyl aldehyde. trans-3-Chloro-2-propene-1-ol + NAD+ <=> trans-3-Chloroallyl aldehyde + NADH + H+ (R05233, EC 1.1.1.1). Catalysed by S-(hydroxymethyl)glutathione dehydrogenase / alcohol dehydrogenase: GFS60_04432.
trans-3-Chloroallyl aldehyde => trans-3-Chloroacrylic acid. trans-3-Chloroallyl aldehyde + H2O <=> trans-3-Chloroacrylic acid + 2 H+ (R05237, EC 1.2.1.3). Catalysed by aldehyde dehydrogenase (NAD+): GFS60_04093, GFS60_06545.
cis-3-Chloro-2-propene-1-ol => cis-3-Chloroallyl aldehyde. cis-3-Chloro-2-propene-1-ol + NAD+ <=> cis-3-Chloroallyl aldehyde + NADH + H+ (R05234, EC 1.1.1.1). Catalysed by S-(hydroxymethyl)glutathione dehydrogenase / alcohol dehydrogenase: GFS60_04432.
cis-3-Chloroallyl aldehyde => cis-3-Chloroacrylic acid. cis-3-Chloroallyl aldehyde + H2O <=> cis-3-Chloroacrylic acid + 2 H+ (R05238, EC 1.2.1.3). Catalysed by aldehyde dehydrogenase (NAD+): GFS60_04093, GFS60_06545.
Ethylene => Ethylene oxide. Ethylene + Oxygen + NADH + H+ <=> Ethylene oxide + NAD+ + H2O (R05444, EC 1.14.13.69). Catalysed by alkene monooxygenase coupling protein: mmoB (GFS60_07575).
Vinyl chloride => Chloroethylene oxide. Vinyl chloride + NADH + H+ + Oxygen <=> Chloroethylene oxide + NAD+ + H2O (R11901, EC 1.14.13.69). Catalysed by alkene monooxygenase coupling protein: mmoB.

This pathway is Chloroalkane and chloroalkene degradation - Rhodococcus sp. WAY2.
KEGG pathway rhwy00625
Class: Metabolism > Xenobiotics biodegradation and metabolism
